Sterol Biosynthesis in Pantoea dispersa
Subsystem of Pantoea.dispersa_28_model (LanCong07/maize), a genome-scale metabolic model of Pantoea dispersa. It holds 3 reactions.
The model file names no subsystems; reactions are grouped by the subsystem or pathway that their identifiers have in BiGG, VMH, KEGG or MetaCyc, so a group may be only a fragment of its pathway.

1. Hydroxymethylglutaryl CoA reductase (HMGCOAR), EC 1.1.1.34
   CoA + R Mevalonate + 2 NADP+ <-> 2 H+ + Hydroxymethylglutaryl CoA + 2 NADPH  (cytosol)
   MetaNetX MNXR100659

2. Phosphomevalonate kinase (PMEVK), EC 2.7.4.2
   R 5 Phosphomevalonate + ATP -> R 5 Diphosphomevalonate + ADP  (cytosol)
   Rhea 16341, 16342; KEGG R03245; MetaNetX MNXR103043

3. Diphosphomevalonate decarboxylase (DPMVD), EC 4.1.1.33
   R 5 Diphosphomevalonate + ATP -> ADP + CO2 + Isopentenyl diphosphate + Phosphate  (cytosol)
   Rhea 23732, 23733; KEGG R01121; MetaNetX MNXR97776